Glycolysis / Gluconeogenesis in an organism or community that the file does not name
Subsystem of SRR9219885.asm1 (Gibbons-Lab/2021_microbiome_course_data), a genome-scale metabolic model of an organism or community that the file does not name. It holds 32 reactions and 63 genes.
The model file names no subsystems; reactions are grouped by the subsystem or pathway that their identifiers have in BiGG, VMH, KEGG or MetaCyc, so a group may be only a fragment of its pathway.

1. 6-phospho-beta-glucosidase (6PHBG), EC 3.2.1.86
   H2O + Salicin 6-phosphate ⇌ 2-(Hydroxymethyl)phenol + D-Glucose 6-phosphate  (cytosol)
   Genes: k141_144_24
   MetaNetX MNXR95104

2. Glucose-6-phosphate phosphatase (G6PP), EC 3.1.3.58, 3.1.3.9
   D-Glucose 6-phosphate + H2O → D-Glucose + Phosphate  (cytosol)
   Genes: k141_118_106 or k141_201_57 or k141_91_58
   Rhea 16689, 16690; KEGG R00303; MetaNetX MNXR99912

3. GalMr_2
   Alpha D-glucose ⇌ D-Glucose  (cytosol)

4. Hexokinase (D-glucose:ATP) (HEX1), EC 2.7.1.1, 2.7.1.2
   ATP + D-Glucose → ADP + D-Glucose 6-phosphate + H+  (cytosol)
   Genes: k141_132_13 or k141_254_26 or k141_97_6
   Rhea 17825, 17826; KEGG R00299; MetaNetX MNXR100612

5. Glucose-6-phosphate isomerase (PGI), EC 5.3.1.9
   D-Glucose 6-phosphate ⇌ D-Fructose 6-phosphate  (cytosol)
   Genes: k141_257_2
   MetaNetX MNXR102535

6. Fructose 6-phosphate aldolase (F6PA), EC 4.1.2
   D-Fructose 6-phosphate ⇌ Dihydroxyacetone + Glyceraldehyde 3-phosphate  (cytosol)
   Genes: k141_201_54 or k141_2_52
   Rhea 28002, 28003; MetaNetX MNXR99075

7. Fructose-bisphosphate aldolase (FBA), EC 4.1.2.13
   D-Fructose 1,6-bisphosphate ⇌ Dihydroxyacetone phosphate + Glyceraldehyde 3-phosphate  (cytosol)
   Genes: k141_134_13 or k141_139_82 or k141_220_3 or k141_227_3 or k141_227_4 or k141_287_7 or k141_70_41
   Rhea 14729, 14730; KEGG R01068; MetaNetX MNXR99459

8. Triose-phosphate isomerase (TPI), EC 5.3.1.1
   Dihydroxyacetone phosphate ⇌ Glyceraldehyde 3-phosphate  (cytosol)
   Genes: k141_220_4 or k141_2_21
   Rhea 18585, 18586; KEGG R01015; MetaNetX MNXR104918

9. Glyceraldehyde-3-phosphate dehydrogenase (GAPD), EC 1.2.1.12, 1.2.1.59
   Glyceraldehyde 3-phosphate + NAD+ + Phosphate ⇌ 3-Phospho-D-glyceroyl phosphate + H+ + NADH  (cytosol)
   Genes: k141_139_88 or k141_162_10 or k141_220_5
   Rhea 10300, 10301; KEGG R01061; MetaNetX MNXR100040

10. Glyceraldehyde-3-phosphate dehydrogenase (NAD(P)+) (phosphorylating) (GAPDi_nadp), EC 1.2.1.13, 1.2.1.59
   3-Phospho-D-glyceroyl phosphate + H+ + NADPH → Glyceraldehyde 3-phosphate + NADP+ + Phosphate  (cytosol)
   Genes: k141_162_10 or k141_220_5
   Rhea 10296, 10297; KEGG R01063; MetaNetX MNXR100041

11. GD3P2
   Glyceraldehyde 3-phosphate + H2O + NADP+ → 3-Phospho-D-glycerate + 2 H+ + NADPH  (cytosol)
   Genes: k141_120_12

12. Phosphoglycerate kinase (PGK), EC 2.7.2.3
   3-Phospho-D-glycerate + ATP ⇌ 3-Phospho-D-glyceroyl phosphate + ADP  (cytosol)
   Genes: k141_220_4
   Rhea 14801, 14802; KEGG R01512; MetaNetX MNXR102538

13. Phosphoglycerate mutase (PGM), EC 5.4.2.1, 5.4.2.11, 5.4.2.12
   D-Glycerate 2-phosphate ⇌ 3-Phospho-D-glycerate  (cytosol)
   Genes: k141_186_16 or k141_201_127 or k141_287_51
   Rhea 15901, 15902; KEGG R01518; MetaNetX MNXR102547

14. Glucose 6 phosphate isomerase (G6PI3), EC 5.3.1.9
   Beta D glucose 6 phosphate ⇌ D-Fructose 6-phosphate  (cytosol)
   Genes: k141_257_2
   KEGG R03321; MetaNetX MNXR99910

15. Phosphofructokinase (PFK), EC 2.7.1.11
   ATP + D-Fructose 6-phosphate → ADP + D-Fructose 1,6-bisphosphate + H+  (cytosol)
   Genes: k141_139_32 or k141_2_18 or (k141_139_32 and k141_2_18)
   Rhea 16109, 16110; MetaNetX MNXR102507

16. Fructose-bisphosphatase (FBP), EC 3.1.3.11
   D-Fructose 1,6-bisphosphate + H2O → D-Fructose 6-phosphate + Phosphate  (cytosol)
   Genes: k141_217_12 or k141_220_13 or k141_221_20 or k141_22_18 or k141_272_12 or k141_2_27
   Rhea 11064, 11065; MetaNetX MNXR99465

17. Glucose-6-phosphateisomerase,glycosome (PGI1c)
   Alpha-D-glucose 6 phosphate ⇌ D-Fructose 6-phosphate  (cytosol)
   Genes: k141_257_2

18. Alcohol dehydrogenase (ethanol, NADP) (ALCD2y), EC 1.1.1.1, 1.1.1.184, 1.1.1.2, 1.1.1.21, 1.1.1.71
   Ethanol + NADP+ ⇌ Acetaldehyde + H+ + NADPH  (cytosol)
   Genes: k141_117_24 or k141_136_10 or k141_226_23 or k141_272_24 or k141_63_5
   KEGG R00746; MetaNetX MNXR95726

19. Enolase (ENO), EC 4.2.1.11
   D-Glycerate 2-phosphate ⇌ H2O + Phosphoenolpyruvate  (cytosol)
   Genes: k141_255_97
   Rhea 10164, 10165; KEGG R00658; MetaNetX MNXR97932

20. Pyruvate kinase (PYK), EC 2.7.1.40
   ADP + H+ + Phosphoenolpyruvate → ATP + Pyruvate  (cytosol)
   Genes: k141_139_163 or k141_254_50 or k141_270_20
   Rhea 18157, 18158; KEGG R00200; MetaNetX MNXR103371

21. L-lactate dehydrogenase (LDH_L), EC 1.1.1.27
   L-Lactate + NAD+ ⇌ H+ + NADH + Pyruvate  (cytosol)
   Genes: k141_134_38 or k141_287_58
   Rhea 23444, 23445; KEGG R00703; MetaNetX MNXR101040

22. Pyruvate dehydrogenase (PDH), EC 1.2.1.51, 1.2.4.1, 1.8.1.4, 2.3.1.12
   CoA + NAD+ + Pyruvate → Acetyl-CoA + CO2 + NADH  (cytosol)
   Genes: k141_244_21 or (k141_201_160 and k141_244_23) or (k141_218_3 and k141_244_22) or (k141_244_21 and k141_244_22) or (k141_201_160 and k141_218_3 and k141_244_23) or (k141_244_21 and k141_244_22 and k141_244_23)
   Rhea 28042, 28043; KEGG R00209; MetaNetX MNXR102425

23. Pyruvate-ferredoxin oxidoreductase (POR_syn), EC 1.2.7.1, 1.2.7.11
   CoA + 2 Oxidized ferredoxin + Pyruvate → Acetyl-CoA + CO2 + 2 Reduced ferredoxin + H+  (cytosol)
   Genes: k141_222_7
   KEGG R01196; MetaNetX MNXR103066

24. Phosphoenolpyruvate synthase (PPS), EC 2.7.9.2
   ATP + H2O + Pyruvate → AMP + 2 H+ + Phosphoenolpyruvate + Phosphate  (cytosol)
   Genes: k141_139_12
   Rhea 11364, 11365; KEGG R00199; MetaNetX MNXR103140

25. Glucose-1-phosphatase (G1PP), EC 3.1.3.10
   D-Glucose 1-phosphate + H2O → D-Glucose + Phosphate  (cytosol)
   Genes: k141_118_106 or k141_217_12 or k141_226_19
   Rhea 19933, 19934; KEGG R00304; MetaNetX MNXR99844

26. Glucose-1-phosphatase (G1PPpp), EC 3.1.3.10
   D-Glucose 1-phosphate + H2O → D-Glucose + Phosphate  (periplasm)
   Genes: k141_239_35 or k141_254_133
   Rhea 19933, 19934; KEGG R00304; MetaNetX MNXR99844

27. Glycine-cleavage complex (GCCc), EC 1.8.1.4
   Dihydrolipolprotein H2S2X + NAD+ → H+ + Lipoylprotein S2X + NADH  (cytosol)
   Genes: k141_218_3 or k141_244_21 or (k141_244_21 and k141_2_69) or (k141_144_22 and k141_144_23 and k141_244_21)
   KEGG R03815; MetaNetX MNXR100069

28. Glucose-1-phosphate adenylyltransferase (GLGC), EC 2.7.7.27
   ATP + D-Glucose 1-phosphate + H+ → ADPglucose + Diphosphate  (cytosol)
   Genes: k141_170_89 or k141_49_3
   Rhea 12120, 12121; KEGG R00948; MetaNetX MNXR100243

29. Glucokinase/hexokinase (glc-A) (GLUKA_1)
   ATP + Alpha D-glucose → ADP + Alpha-D-glucose 6 phosphate + H+  (cytosol)
   Genes: k141_254_26

30. Phosphoenolpyruvate carboxykinase (GTP) (PEPCK_re), EC 4.1.1.32
   GTP + Oxaloacetate → CO2 + GDP + Phosphoenolpyruvate  (cytosol)
   Genes: k141_170_60
   Rhea 10388, 10389; KEGG R00431; MetaNetX MNXR102487

31. 1,4-alpha-glucan branching enzyme (glycogen -> bglycogen) (GLBRAN2), EC 2.4.1.18
   Glycogen C6H10O5 → Branching glycogen  (cytosol)
   Genes: k141_170_91
   MetaNetX MNXR100155

32. Glycogen debranching enzyme (bglycogen -> glycogen) (GLDBRAN2), EC 2.4.1.18
   Branching glycogen → Glycogen C6H10O5  (cytosol)
   Genes: k141_170_90
   MetaNetX MNXR100155